pectin degradation II in an organism or community that the file does not name
Subsystem of GCA_001314995.1 (dienerlab/2026_strain_course), a genome-scale metabolic model of an organism or community that the file does not name. It holds 7 reactions and 7 genes.

1. D-glucuronate aldose-ketose-isomerase, EC 5.3.1.12
   Glucuronate ⇌ D-Fructuronate  (cytosol)
   Genes: CP012938_1_793

2. D-glucuronate aldose-ketose-isomerase, EC 5.3.1.12
   beta-D-Glucuronic acid ⇌ D-Fructuronate  (cytosol)
   Genes: CP012938_1_793

3. rxn05122, EC 3.2.1.67
   H2O + Digalacturonate → 2 D-Galacturonate  (cytosol)
   Genes: CP012938_1_3804 or CP012938_1_4305 or CP012938_1_4329 or CP012938_1_4381 or CP012938_1_4400 or CP012938_1_590

4. D-Galacturonate aldose-ketose-isomerase, EC 5.3.1.12
   D-Galacturonate ⇌ D-Tagaturonate  (cytosol)
   Genes: CP012938_1_793

5. D-Galacturonate aldose-ketose-isomerase, EC 5.3.1.12
   galacturonate ⇌ D-Tagaturonate  (cytosol)
   Genes: CP012938_1_793

6. R07413, EC 3.2.1.67
   H2O + Digalacturonate → 2 galacturonate  (cytosol)
   Genes: CP012938_1_3804 or CP012938_1_4305 or CP012938_1_4329 or CP012938_1_4381 or CP012938_1_4400 or CP012938_1_590

7. galacturonan 1,4-alpha-galacturonidase, EC 3.2.1.67
   2 H2O + 1-4-alpha-D-galacturonosyl → 3 D-Galacturonate  (cytosol)
   Genes: CP012938_1_3804 or CP012938_1_4305 or CP012938_1_4329 or CP012938_1_4381 or CP012938_1_4400 or CP012938_1_590

Genes: CP012938_1_793, CP012938_1_3804, CP012938_1_4305, CP012938_1_4329, CP012938_1_4381, CP012938_1_4400, CP012938_1_590